Cardiolipin Biosynthesis CL(16:1(9Z)/20:5(5Z,8Z,11Z,14Z,17Z)/20:2(11Z,14Z)/14:0) (SMP0642284)

Organism: Rattus norvegicus
Category: Metabolite Pathway / Metabolic
Propagated by homology from SMP0211248

Description
Cardiolipin (CL) is an important component of the inner mitochondrial membrane where it constitutes about 20% of the total lipid composition. It is essential for the optimal function of numerous enzymes that are involved in mitochondrial energy metabolism (Wikipedia). Cardiolipin biosynthesis occurs mainly in the mitochondria, but there also exists an alternative synthesis route for CDP-diacylglycerol that takes place in the endoplasmic reticulum. This second route may supplement this pathway. All membrane-localized enzymes are coloured dark green in the image. First, dihydroxyacetone phosphate (or glycerone phosphate) from glycolysis is used by the cytosolic enzyme glycerol-3-phosphate dehydrogenase [NAD(+)] to synthesize sn-glycerol 3-phosphate. Second, the mitochondrial outer membrane enzyme glycerol-3-phosphate acyltransferase esterifies an acyl-group to the sn-1 position of sn-glycerol 3-phosphate to form 1-acyl-sn-glycerol 3-phosphate (lysophosphatidic acid or LPA). Third, the enzyme 1-acyl-sn-glycerol-3-phosphate acyltransferase converts LPA into phosphatidic acid (PA or 1,2-diacyl-sn-glycerol 3-phosphate) by esterifying an acyl-group to the sn-2 position of the glycerol backbone. PA is then transferred to the inner mitochondrial membrane to continue cardiolipin synthesis. Fourth, magnesium-dependent phosphatidate cytidylyltransferase catalyzes the conversion of PA into CDP-diacylglycerol. Fifth, CDP-diacylglycerol--glycerol-3-phosphate 3-phosphatidyltransferase synthesizes phosphatidylglycerophosphate (PGP). Sixth, phosphatidylglycerophosphatase and protein-tyrosine phosphatase dephosphorylates PGP to form phosphatidylglycerol (PG). Last, cardiolipin synthase catalyzes the synthesis of cardiolipin by transferring a phosphatidyl group from a second CDP-diacylglycerol to PG. It requires a divalent metal cation cofactor.

References
PMID 15057822, PMID 22673903, PMID 15489334, PMID 15632090